Lactobacillus coryniformis subsp. coryniformis CECT 5711 (Tjmoutinho/Lactobacillus): Thiamine metabolism
Organism: Loigolactobacillus coryniformis subsp. coryniformis CECT 5711
7 reactions and 7 genes.
The model file names no subsystems; reactions are grouped by the subsystem or pathway that their identifiers have in BiGG, VMH, KEGG or MetaCyc, so a group may be only a fragment of its pathway.

reaction | equation | compartment | EC | gene rule | PMID
rxn00440_c: ATP:thiamine diphosphotransferase | ATP + Thiamin <=> AMP + TPP + H+ | cytosol | 2.7.6.2 | 1185325_._3_._peg_._350 | -
rxn00438_c: ATP:thiamin-phosphate phosphotransferase | ATP + H+ + Thiamine phosphate <=> ADP + TPP | cytosol | 2.7.4.16 | 1185325_._3_._peg_._976 | -
rxn01537_c: Thiamin hydrolase | H2O + Thiamin => H+ + Toxopyrimidine + 4-Methyl-5--2-hydroxyethyl-thiazole | cytosol | 3.5.99.2 | 1185325_._3_._peg_._1381 | -
rxn02484_c: ATP:4-amino-5-hydroxymethyl-2-methylpyrimidine 5-phosphotransferase | ATP + Toxopyrimidine <=> ADP + H+ + 4-Amino-5-phosphomethyl-2-methylpyrimidine | cytosol | 2.7.1.49 | 1185325_._3_._peg_._1463 or 1185325_._3_._peg_._151 | -
rxn03108_c: ATP:4-amino-2-methyl-5-phosphomethylpyrimidine phosphotransferase | ATP + H+ + 4-Amino-5-phosphomethyl-2-methylpyrimidine <=> ADP + 4-Amino-2-methyl-5-diphosphomethylpyrimidine | cytosol | 2.7.4.7 | 1185325_._3_._peg_._1463 or 1185325_._3_._peg_._151 | -
rxn02305_c: 2-methyl-4-amino-5-hydroxymethylpyrimidine-diphosphate:4-methyl-5-(2-phosphoethyl)-thiazole 2-methyl-4-aminopyridine-5-methenyltransferase | 4-Methyl-5--2-phosphoethyl-thiazole + 4-Amino-2-methyl-5-diphosphomethylpyrimidine <=> PPi + Thiamine phosphate | cytosol | 2.5.1.3 | 1185325_._3_._peg_._1462 | -
rxn03075_c: ATP:4-methyl-5-(2-hydroxyethyl)-thiazole 2-phosphotransferase | ATP + 4-Methyl-5--2-hydroxyethyl-thiazole <=> ADP + H+ + 4-Methyl-5--2-phosphoethyl-thiazole | cytosol | 2.7.1.50 | 1185325_._3_._peg_._1464 | -